Pathway: Mismatch repair - Gordonia sp. NB41Y
KEGG pathway gon03430
Organism: Gordonia sp. NB41Y (Prokaryotes > Bacteria > Actinomycetota > Gordonia)
The steps and any description are KEGG's general ones. This genome's genes are matched to them by orthology.
Only part of this genome's gene assignments is listed here.
Class: Genetic Information Processing > Replication and repair

## Genes
dnaE (Q9K23_23410): DNA polymerase III subunit alpha [K02337; EC 2.7.7.7]
dnaN (Q9K23_12750): DNA polymerase III subunit beta [K02338; EC 2.7.7.7]
xseA (Q9K23_05110): exodeoxyribonuclease VII large subunit [K03601; EC 3.1.11.6]
